Pathway: Nucleotide metabolism - Chromobacterium phragmitis IIBBL 112-1
KEGG pathway chri01232
Organism: Chromobacterium phragmitis IIBBL 112-1 (Prokaryotes > Bacteria > Betaproteobacteria > Chromobacterium)
Genes are placed on KEGG's reference pathway by orthology. The organism may not use every step.
Class: Pathway map

## Deoxyribonucleotide biosynthesis, ADP/GDP/CDP/UDP => dATP/dGTP/dCTP/dUTP (module M00053, complete in this genome)
Step 1: ADP => dADP. dADP + Thioredoxin disulfide + H2O <=> Thioredoxin + ADP (R02017, EC 1.17.4.1). Catalysed by ribonucleoside-diphosphate reductase alpha chain: DK842_14860, DK842_18785; ribonucleoside-diphosphate reductase beta chain: DK842_18765.
Step 2: dADP <=> dATP. ATP + dADP <=> ADP + dATP (R01137, EC 2.7.4.6). Catalysed by nucleoside-diphosphate kinase: DK842_02710.
Step 3: New starting compound: GDP => dGDP. dGDP + Thioredoxin disulfide + H2O <=> GDP + Thioredoxin (R02019, EC 1.17.4.1). Catalysed by ribonucleoside-diphosphate reductase alpha chain: DK842_14860, DK842_18785; ribonucleoside-diphosphate reductase beta chain: DK842_18765.
Step 4: dGDP <=> dGTP. ATP + dGDP <=> ADP + dGTP (R01857, EC 2.7.4.6). Catalysed by nucleoside-diphosphate kinase: DK842_02710.
Step 5: New starting compound: CDP => dCDP. dCDP + Thioredoxin disulfide + H2O <=> Thioredoxin + CDP (R02024, EC 1.17.4.1). Catalysed by ribonucleoside-diphosphate reductase alpha chain: DK842_14860, DK842_18785; ribonucleoside-diphosphate reductase beta chain: DK842_18765.
Step 6: dCDP <=> dCTP. ATP + dCDP <=> ADP + dCTP (R02326, EC 2.7.4.6). Catalysed by nucleoside-diphosphate kinase: DK842_02710.
Step 7: New starting compound: UDP <=> dUDP. dUDP + Thioredoxin disulfide + H2O <=> Thioredoxin + UDP (R02018, EC 1.17.4.1). Catalysed by ribonucleoside-diphosphate reductase alpha chain: DK842_14860, DK842_18785; ribonucleoside-diphosphate reductase beta chain: DK842_18765.
Step 8: dUDP <=> dUTP. ATP + dUDP <=> ADP + dUTP (R02331, EC 2.7.4.6). Catalysed by nucleoside-diphosphate kinase: DK842_02710.

## Pyrimidine deoxyribonucleotide biosynthesis, UDP => dTTP (module M00938, complete in this genome)
Step 1: UDP <=> dUDP. Reaction R02018 (DK842_14860, DK842_18785, DK842_18765), as in step 7 of module M00053.
Step 2: dUDP <=> dUTP. Reaction R02331 (DK842_02710), as in step 8 of module M00053.
Step 3: dUTP => dUMP. dUTP + H2O <=> dUMP + Diphosphate (R02100, EC 3.6.1.23). Catalysed by dUTP diphosphatase: DK842_15280.
Step 4: dUMP => dTMP. dUMP + 5,10-Methylenetetrahydrofolate <=> Dihydrofolate + dTMP (R02101, EC 2.1.1.45). Catalysed by thymidylate synthase: DK842_12705.
Step 5: dTMP => dTDP. ATP + dTMP <=> ADP + dTDP (R02094, EC 2.7.4.9). Catalysed by dTMP kinase: DK842_03685.
Step 6: dTDP <=> dTTP. ATP + dTDP <=> ADP + dTTP (R02093, EC 2.7.4.6). Catalysed by nucleoside-diphosphate kinase: DK842_02710.

## Guanine ribonucleotide biosynthesis, IMP => GDP,GTP (module M00050, complete in this genome)
Step 1: IMP => Xanthosine 5'-phosphate. IMP + NAD+ + H2O <=> Xanthosine 5'-phosphate + NADH + H+ (R01130, EC 1.1.1.205). Catalysed by IMP dehydrogenase: DK842_14055.
Step 2: Xanthosine 5'-phosphate => GMP. ATP + Xanthosine 5'-phosphate + Ammonia <=> AMP + Diphosphate + GMP (R01230, EC 6.3.5.2). Catalysed by GMP synthase (glutamine-hydrolysing): DK842_02270, DK842_03800. Alternatively: ATP + Xanthosine 5'-phosphate + L-Glutamine + H2O <=> AMP + Diphosphate + GMP + L-Glutamate (R01231, EC 6.3.5.2). Catalysed by GMP synthase (glutamine-hydrolysing): DK842_02270, DK842_03800.
Step 3: GMP <=> GDP. ATP + GMP <=> ADP + GDP (R00332, EC 2.7.4.8). Catalysed by guanylate kinase: DK842_04010.
Step 4: GDP <=> GTP. ATP + GDP <=> ADP + GTP (R00330, EC 2.7.4.6). Catalysed by nucleoside-diphosphate kinase: DK842_02710.

## Pyrimidine ribonucleotide biosynthesis, UMP => UDP/UTP,CDP/CTP (module M00052, complete in this genome)
Step 1: UMP <=> UDP. ATP + UMP <=> ADP + UDP (R00158, EC 2.7.4.22). Catalysed by uridylate kinase: DK842_18320.
Step 2: UDP <=> UTP. ATP + UDP <=> ADP + UTP (R00156, EC 2.7.4.6). Catalysed by nucleoside-diphosphate kinase: DK842_02710.
Step 3: UTP => CTP. ATP + UTP + Ammonia <=> ADP + Orthophosphate + CTP (R00571, EC 6.3.4.2). Catalysed by CTP synthase: pyrG (DK842_02230). Alternatively: ATP + UTP + L-Glutamine + H2O <=> ADP + Orthophosphate + CTP + L-Glutamate (R00573, EC 6.3.4.2). Catalysed by CTP synthase: pyrG.
Step 4: CTP <=> CDP. ATP + CDP <=> ADP + CTP (R00570, EC 2.7.4.6). Catalysed by nucleoside-diphosphate kinase: DK842_02710.

## Adenine ribonucleotide biosynthesis, IMP => ADP,ATP (module M00049, complete in this genome)
Step 1: IMP => N6-(1,2-Dicarboxyethyl)-AMP. GTP + IMP + L-Aspartate <=> GDP + Orthophosphate + N6-(1,2-Dicarboxyethyl)-AMP (R01135, EC 6.3.4.4). Catalysed by adenylosuccinate synthase: DK842_02640.
Step 2: N6-(1,2-Dicarboxyethyl)-AMP => AMP. N6-(1,2-Dicarboxyethyl)-AMP <=> Fumarate + AMP (R01083, EC 4.3.2.2). Catalysed by adenylosuccinate lyase: DK842_04330.
Step 3: AMP <=> ADP. ATP + AMP <=> 2 ADP (R00127, EC 2.7.4.3). Catalysed by adenylate kinase: DK842_01585.
Step 4: ADP <=> ATP. ATP + NDP <=> ADP + Nucleoside triphosphate (R00331, EC 2.7.4.6). Catalysed by nucleoside-diphosphate kinase: DK842_02710.

## Adenine ribonucleotide degradation, AMP => Urate (module M00958, partly present)
Step 1: AMP => IMP. Reaction R00181. No gene is listed for this step.
Step 2: IMP => Inosine. IMP + H2O <=> Inosine + Orthophosphate (R01126, EC 3.1.3.5). Catalysed by 5'-nucleotidase: DK842_15270; 5'-nucleotidase: DK842_01100; 5'/3'-nucleotidase: DK842_03470; 5'-nucleotidase / UDP-sugar diphosphatase: ushA (DK842_15950).
Step 3: From the substrate of step 1: AMP => Adenosine. AMP + H2O <=> Adenosine + Orthophosphate (R00183, EC 3.1.3.5). Catalysed by 5'-nucleotidase: DK842_15270; 5'-nucleotidase: DK842_01100; 5'/3'-nucleotidase: DK842_03470; 5'-nucleotidase / UDP-sugar diphosphatase: ushA.
Step 4: Adenosine => Inosine. Adenosine + H2O <=> Inosine + Ammonia (R01560, EC 3.5.4.4). Catalysed by purine-nucleoside/S-methyl-5'-thioadenosine phosphorylase / adenosine deaminase: pgeF (DK842_18285).
Step 5: Inosine <=> Hypoxanthine. Inosine + Orthophosphate <=> Hypoxanthine + alpha-D-Ribose 1-phosphate (R01863, EC 2.4.2.1). Catalysed by purine-nucleoside phosphorylase: deoD (DK842_03560); purine-nucleoside/S-methyl-5'-thioadenosine phosphorylase / adenosine deaminase: pgeF.
Step 6: Hypoxanthine => Xanthine. Reaction R01768 or R01769. No gene is listed for this step.
Step 7: Xanthine => Urate. Reaction R02103 or R02107. No gene is listed for this step.

## Guanine ribonucleotide degradation, GMP => Urate (module M00959, partly present)
Step 1: GMP => Guanosine. GMP + H2O <=> Guanosine + Orthophosphate (R01227, EC 3.1.3.5). Catalysed by 5'-nucleotidase: DK842_15270; 5'-nucleotidase: DK842_01100; 5'/3'-nucleotidase: DK842_03470; 5'-nucleotidase / UDP-sugar diphosphatase: ushA.
Step 2: Guanosine <=> Guanine. Guanosine + Orthophosphate <=> Guanine + alpha-D-Ribose 1-phosphate (R02147, EC 2.4.2.1). Catalysed by purine-nucleoside phosphorylase: deoD; purine-nucleoside/S-methyl-5'-thioadenosine phosphorylase / adenosine deaminase: pgeF.
Step 3: Guanine => Xanthine. Guanine + H2O <=> Xanthine + Ammonia (R01676, EC 3.5.4.3). Catalysed by guanine deaminase: guaD (DK842_06390).
Step 4: Xanthine => Urate. Reaction R02103 or R02107. No gene is listed for this step.

## Further reactions
- Adenine <=> AMP. AMP + Diphosphate <=> Adenine + 5-Phospho-alpha-D-ribose 1-diphosphate (R00190, EC 2.4.2.7). Catalysed by adenine phosphoribosyltransferase: DK842_04020.
- Hypoxanthine => IMP. IMP + Diphosphate <=> Hypoxanthine + 5-Phospho-alpha-D-ribose 1-diphosphate (R01132, EC 2.4.2.8). Catalysed by hypoxanthine phosphoribosyltransferase: DK842_04555.
- GMP => IMP. IMP + Ammonia + NADP+ <=> GMP + NADPH + H+ (R01134, EC 1.7.1.7). Catalysed by GMP reductase: DK842_21635.
- dGTP => Deoxyguanosine. dGTP + H2O <=> Deoxyguanosine + Triphosphate (R01856, EC 3.1.5.1). Catalysed by dGTPase: DK842_01030.
- dGMP => Deoxyguanosine. dGMP + H2O <=> Deoxyguanosine + Orthophosphate (R01968, EC 3.1.3.5, 3.1.3.89). Catalysed by 5'-nucleotidase: DK842_15270; 5'-nucleotidase: DK842_01100; 5'/3'-nucleotidase: DK842_03470; 5'-nucleotidase: DK842_06415; 5'-nucleotidase / UDP-sugar diphosphatase: ushA.
- Deoxyguanosine <=> Guanine. Deoxyguanosine + Orthophosphate <=> Guanine + 2-Deoxy-D-ribose 1-phosphate (R01969, EC 2.4.2.1). Catalysed by purine-nucleoside phosphorylase: deoD.
- Guanine => GMP. GMP + Diphosphate <=> Guanine + 5-Phospho-alpha-D-ribose 1-diphosphate (R01229, EC 2.4.2.8). Catalysed by hypoxanthine phosphoribosyltransferase: DK842_04555.
- dGMP <=> dGDP. ATP + dGMP <=> ADP + dGDP (R02090, EC 2.7.4.8). Catalysed by guanylate kinase: DK842_04010.
- Uracil => UMP. UMP + Diphosphate <=> Uracil + 5-Phospho-alpha-D-ribose 1-diphosphate (R00966, EC 2.4.2.9). Catalysed by uracil phosphoribosyltransferase: DK842_03200.
- UMP => Uridine. UMP + H2O <=> Uridine + Orthophosphate (R00963, EC 3.1.3.5). Catalysed by 5'-nucleotidase: DK842_15270; 5'-nucleotidase: DK842_01100; 5'/3'-nucleotidase: DK842_03470; 5'-nucleotidase / UDP-sugar diphosphatase: ushA.
- Uridine => UMP. ATP + Uridine <=> ADP + UMP (R00964, EC 2.7.1.48). Catalysed by uridine kinase: DK842_12960.
- Uridine => UMP. GTP + Uridine <=> GDP + UMP (R00968, EC 2.7.1.48). Catalysed by uridine kinase: DK842_12960.
- CMP => Cytidine. CMP + H2O <=> Cytidine + Orthophosphate (R00511, EC 3.1.3.5). Catalysed by 5'-nucleotidase: DK842_15270; 5'-nucleotidase: DK842_01100; 5'/3'-nucleotidase: DK842_03470; 5'-nucleotidase / UDP-sugar diphosphatase: ushA.
- Cytidine => CMP. ATP + Cytidine <=> ADP + CMP (R00513, EC 2.7.1.48). Catalysed by uridine kinase: DK842_12960.
- CMP <=> CDP. ATP + CMP <=> ADP + CDP (R00512, EC 2.7.4.25). Catalysed by CMP/dCMP kinase: DK842_22280.
- Cytidine => CMP. GTP + Cytidine <=> GDP + CMP (R00517, EC 2.7.1.48). Catalysed by uridine kinase: DK842_12960.
- Cytidine => Uridine. Cytidine + H2O <=> Uridine + Ammonia (R01878, EC 3.5.4.5). Catalysed by cytidine deaminase: DK842_20015.
- dUMP => dUDP. ATP + dUMP <=> ADP + dUDP (R02098, EC 2.7.4.9). Catalysed by dTMP kinase: DK842_03685.
- dUMP => Deoxyuridine. dUMP + H2O <=> Deoxyuridine + Orthophosphate (R02102, EC 3.1.3.5, 3.1.3.89). Catalysed by 5'-nucleotidase: DK842_15270; 5'-nucleotidase: DK842_01100; 5'/3'-nucleotidase: DK842_03470; 5'-nucleotidase: DK842_06415; 5'-nucleotidase / UDP-sugar diphosphatase: ushA.
- Deoxyuridine => dUMP. ATP + Deoxyuridine <=> ADP + dUMP (R02099, EC 2.7.1.21). Catalysed by thymidine kinase: DK842_19020.
- dCMP => Deoxycytidine. dCMP + H2O <=> Deoxycytidine + Orthophosphate (R01664, EC 3.1.3.5, 3.1.3.89). Catalysed by 5'-nucleotidase: DK842_15270; 5'-nucleotidase: DK842_01100; 5'/3'-nucleotidase: DK842_03470; 5'-nucleotidase: DK842_06415; 5'-nucleotidase / UDP-sugar diphosphatase: ushA.
- dCMP <=> dCDP. ATP + dCMP <=> ADP + dCDP (R01665, EC 2.7.4.25). Catalysed by CMP/dCMP kinase: DK842_22280.
- Deoxycytidine => Deoxyuridine. Deoxycytidine + H2O <=> Deoxyuridine + Ammonia (R02485, EC 3.5.4.5). Catalysed by cytidine deaminase: DK842_20015.
- dCTP => dUTP. dCTP + H2O <=> dUTP + Ammonia (R02325, EC 3.5.4.13). Catalysed by dCTP deaminase: DK842_02850.
- dTMP => Thymidine. dTMP + H2O <=> Thymidine + Orthophosphate (R01569, EC 3.1.3.5, 3.1.3.89). Catalysed by 5'-nucleotidase: DK842_15270; 5'-nucleotidase: DK842_01100; 5'/3'-nucleotidase: DK842_03470; 5'-nucleotidase: DK842_06415; 5'-nucleotidase / UDP-sugar diphosphatase: ushA.
- Thymidine => dTMP. ATP + Thymidine <=> ADP + dTMP (R01567, EC 2.7.1.21). Catalysed by thymidine kinase: DK842_19020.
- Thymidine <=> Thymine. Thymidine + Orthophosphate <=> Thymine + 2-Deoxy-D-ribose 1-phosphate (R01570, EC 2.4.2.4). Catalysed by thymidine phosphorylase: deoA (DK842_03570).
- dTTP => dTMP. dTTP + H2O <=> dTMP + Diphosphate (R11323, EC 3.6.1.-). Catalysed by nucleoside triphosphate pyrophosphatase: DK842_08575.
- Adenosine <=> AMP. ATP + Adenosine <=> ADP + AMP (R00185, EC 2.7.1.20). Catalysed by adenosine kinase: DK842_09930.
- Adenosine <=> Adenine. Adenosine + Orthophosphate <=> Adenine + alpha-D-Ribose 1-phosphate (R01561, EC 2.4.2.1). Catalysed by purine-nucleoside phosphorylase: deoD; purine-nucleoside/S-methyl-5'-thioadenosine phosphorylase / adenosine deaminase: pgeF.
- Xanthine => Xanthosine 5'-phosphate. Xanthosine 5'-phosphate + Diphosphate <=> Xanthine + 5-Phospho-alpha-D-ribose 1-diphosphate (R02142, EC 2.4.2.8). Catalysed by hypoxanthine phosphoribosyltransferase: DK842_04555.
- Xanthosine 5'-phosphate => Xanthosine. Xanthosine 5'-phosphate + H2O <=> Xanthosine + Orthophosphate (R02719, EC 3.1.3.5). Catalysed by 5'-nucleotidase: DK842_15270; 5'-nucleotidase: DK842_01100; 5'/3'-nucleotidase: DK842_03470; 5'-nucleotidase / UDP-sugar diphosphatase: ushA.
- Xanthosine <=> Xanthine. Xanthosine + Orthophosphate <=> Xanthine + alpha-D-Ribose 1-phosphate (R02297, EC 2.4.2.1). Catalysed by purine-nucleoside phosphorylase: deoD.
- ATP => dATP. ATP + Formate <=> dATP + CO2 + H2O (R11634, EC 1.1.98.6). Catalysed by ribonucleoside-triphosphate reductase (formate): DK842_19365.
- GTP => dGTP. GTP + Formate <=> dGTP + CO2 + H2O (R11633, EC 1.1.98.6). Catalysed by ribonucleoside-triphosphate reductase (formate): DK842_19365.
- UTP => UMP. UTP + H2O <=> UMP + Diphosphate (R00662, EC 3.6.1.-). Catalysed by nucleoside triphosphate pyrophosphatase: DK842_08575; UTP pyrophosphatase: DK842_07440.
- UTP => dUTP. UTP + Formate <=> dUTP + CO2 + H2O (R11635, EC 1.1.98.6). Catalysed by ribonucleoside-triphosphate reductase (formate): DK842_19365.
- CTP => CMP. CTP + H2O <=> CMP + Diphosphate (R00515, EC 3.6.1.-). Catalysed by nucleoside triphosphate pyrophosphatase: DK842_08575.
- CTP => dCTP. CTP + Formate <=> dCTP + CO2 + H2O (R11636, EC 1.1.98.6). Catalysed by ribonucleoside-triphosphate reductase (formate): DK842_19365.
- XTP => Xanthosine 5'-phosphate. XTP + H2O <=> Xanthosine 5'-phosphate + Diphosphate (R02720, EC 3.6.1.66). Catalysed by XTP/dITP diphosphohydrolase: rdgB (DK842_12150).
- dIDP <=> dITP. ATP + dIDP <=> ADP + dITP (R03530, EC 2.7.4.6). Catalysed by nucleoside-diphosphate kinase: DK842_02710.
- dITP => 2'-Deoxyinosine 5'-phosphate. dITP + H2O <=> 2'-Deoxyinosine 5'-phosphate + Diphosphate (R03531, EC 3.6.1.66). Catalysed by XTP/dITP diphosphohydrolase: rdgB.
- 2'-Deoxyinosine 5'-phosphate => Deoxyinosine. 2'-Deoxyinosine 5'-phosphate + H2O <=> Deoxyinosine + Orthophosphate (R12958, EC 3.1.3.5, 3.1.3.89). Catalysed by 5'-nucleotidase: DK842_15270; 5'-nucleotidase: DK842_01100; 5'/3'-nucleotidase: DK842_03470; 5'-nucleotidase: DK842_06415; 5'-nucleotidase / UDP-sugar diphosphatase: ushA.
- Deoxyinosine <=> Hypoxanthine. Deoxyinosine + Orthophosphate <=> Hypoxanthine + 2-Deoxy-D-ribose 1-phosphate (R02748, EC 2.4.2.1). Catalysed by purine-nucleoside phosphorylase: deoD.
- IDP <=> ITP. ATP + IDP <=> ADP + ITP (R00722, EC 2.7.4.6). Catalysed by nucleoside-diphosphate kinase: DK842_02710.
- dAMP <=> dADP. ATP + dAMP <=> ADP + dADP (R01547, EC 2.7.4.3). Catalysed by adenylate kinase: DK842_01585.
- dAMP => Deoxyadenosine. dAMP + H2O <=> Deoxyadenosine + Orthophosphate (R02088, EC 3.1.3.5, 3.1.3.89). Catalysed by 5'-nucleotidase: DK842_15270; 5'-nucleotidase: DK842_01100; 5'/3'-nucleotidase: DK842_03470; 5'-nucleotidase: DK842_06415; 5'-nucleotidase / UDP-sugar diphosphatase: ushA.
- Deoxyadenosine <=> Adenine. Deoxyadenosine + Orthophosphate <=> Adenine + 2-Deoxy-D-ribose 1-phosphate (R02557, EC 2.4.2.1). Catalysed by purine-nucleoside phosphorylase: deoD.

## Modules complete in this genome
- Adenine ribonucleotide biosynthesis, IMP => ADP,ATP (M00049)
- Guanine ribonucleotide biosynthesis, IMP => GDP,GTP (M00050)
- Pyrimidine ribonucleotide biosynthesis, UMP => UDP/UTP,CDP/CTP (M00052)
- Deoxyribonucleotide biosynthesis, ADP/GDP/CDP/UDP => dATP/dGTP/dCTP/dUTP (M00053)
- Pyrimidine deoxyribonucleotide biosynthesis, UDP => dTTP (M00938)
